One subsystem of Path2Models BMID000000141422, a genome-scale metabolic model of Acidovorax ebreus (strain TPSY): 10 reactions and 14 genes.
The model assigns no subsystems; reactions are grouped by the KEGG pathway of their KEGG reaction, so a group may be only a fragment of its pathway. Arrows are two-way because the pipeline did not curate directions.

- ascorbate + Protein N(pi)-phospho-L-histidine ⇌ Protein histidine + L-ascorbate-6-phosphate in the intracellular. R07671 (EC 2.7.1.69), encoded by Dtpsy_0290. KEGG R07671.
- H2O + L-gulono-1,4-lactone ⇌ H(+) + L-gulonate in the intracellular. L-Gulono-1,4-lactone lactonohydrolase (EC 3.1.1.17, 3.1.1.25), encoded by Dtpsy_1798. KEGG R02933.
- pyruvate + 2-hydroxy-3-oxopropanoate ⇌ 5-dehydro-4-deoxy-D-glucarate(2-) in the intracellular. 5-Dehydro-4-deoxy-D-glucarate tartronate-semialdehyde-lyase (EC 4.1.2.20), encoded by MetaCyc_GHOO_477_MONOMER. KEGG R02754.
- H2O + 5-dehydro-4-deoxy-D-glucarate(2-) ⇌ D-glucarate in the intracellular. D-Glucarate hydro-lyase (EC 4.2.1.40), encoded by Dtpsy_1790 or Dtpsy_1796 or MetaCyc_GHOO_1821_MONOMER. KEGG R02752.
- H2O + 2-dehydro-3-deoxy-D-glucarate(2-) ⇌ D-glucarate in the intracellular. D-glucarate hydro-lyase (EC 4.2.1.40), encoded by Dtpsy_1790 or Dtpsy_1796. KEGG R08056.
- 3 H(+) + NADH(2-) + D-glucarate ⇌ D-glucurono-6,3-lactone + 2 H2O + NAD(+) in the intracellular. D-Glucuronolactone:NAD+ oxidoreductase (EC 1.2.1.3), encoded by Dtpsy_1046 or Dtpsy_1694 or Dtpsy_1966. KEGG R02957.
- H2O + UDP-D-glucose(2-) + 2 NAD(+) ⇌ 3 H(+) + 2 NADH(2-) + UDP-alpha-D-glucuronate(3-) in the intracellular. UDP-glucose:NAD+ 6-oxidoreductase (EC 1.1.1.22), encoded by Dtpsy_0400 or MetaCyc_GHOO_402_MONOMER. KEGG R00286.
- H(+) + 5-dehydro-4-deoxy-D-glucarate(2-) ⇌ CO(2) + H2O + 2,5-dioxopentanoate in the intracellular. 5-Dehydro-4-deoxy-D-glucarate hydro-lyase (decarboxylating) (EC 4.2.1.41), encoded by Dtpsy_1793 or MetaCyc_GHOO_1824_MONOMER. KEGG R02279.
- H2O + NADP(+) + 2,5-dioxopentanoate ⇌ 2 H(+) + 2-oxoglutarate + NADPH in the intracellular. 2,5-dioxopentanoate:NADP+ 5-oxidoreductase (EC 1.2.1.-, 1.2.1.26, 1.2.1.3), encoded by Dtpsy_1046 or Dtpsy_1694 or Dtpsy_1966 or MetaCyc_GHOO_952_MONOMER. KEGG R00264.
- pyruvate + 2-hydroxy-3-oxopropanoate ⇌ 2-dehydro-3-deoxy-D-glucarate(2-) in the intracellular. R03277 (EC 4.1.2.20), encoded by MetaCyc_GHOO_477_MONOMER. KEGG R03277.

Subsystem: Ascorbate and aldarate metabolism